One subsystem of AGORA2 Staphylococcus sciuri subsp sciuri Z8, a genome-scale metabolic model of Staphylococcus sciuri subsp sciuri Z8, version 2.01: 35 reactions and 22 genes.

1. (R)-2,3-Dihydroxy-3-methylpentanoate:NADP+ oxidoreductase, EC 1.1.1.86
   (R)-2,3-Dihydroxy-3-methylpentanoate + Nicotinamide adenine dinucleotide phosphate <-> (R)-3-Hydroxy-3-methyl-2-oxopentanoate + proton + Nicotinamide adenine dinucleotide phosphate - reduced  (cytosol)
   Genes: g.244081.CDS.274 or g.244081.CDS.274

2. (S)-2-Aceto-2-hydroxybutanoate isomerase, EC 1.1.1.86, 5.4.99.3
   (S)-2-Aceto-2-hydroxybutanoate <-> (R)-3-Hydroxy-3-methyl-2-oxopentanoate  (cytosol)
   Genes: g.244081.CDS.274 or g.244081.CDS.274

3. (S)-2-methylbutanoyl-CoA:enzyme N6-(dihydrolipoyl)lysine S-(2-methylbutanoyl)transferase, EC 2.3.1.168
   2-methylbutanoyl-CoA(4-) + dihydrolipoamide <-> S-(2-Methylbutanoyl)-dihydrolipoamide + Coenzyme A  (cytosol)
   Genes: g.244081.CDS.550

4. 3-methylbutanoyl-CoA:enzyme N6-(dihydrolipoyl)lysine, EC 2.3.1.168
   dihydrolipoamide + Isovaleryl-CoA <-> S-(2-Methylbutanoyl)-dihydrolipoamide + Coenzyme A  (cytosol)
   Genes: g.244081.CDS.550

5. LPAMMBT2, EC 1.2.4.4
   2-Methyl-1-hydroxybutyl-TPP + lipoamide <-> S-(2-Methylbutanoyl)-dihydrolipoamide + Thiamine diphosphate  (cytosol)
   Genes: g.244081.CDS.622 and g.244081.CDS.874

6. Branched-chain alpha-keto acid dehydrogenase, E1 component, beta subunit (EC 1.2.4.4)
   3-methyl-2-oxobutanoate + proton + Thiamine diphosphate -> 2-Methyl-1-hydroxypropyl-TPP + Carbon dioxide  (cytosol)
   Genes: g.244081.CDS.622 and g.244081.CDS.874

7. LPAMMPT, EC 1.2.4.4
   2-Methyl-1-hydroxypropyl-TPP + lipoamide <-> S-(2-Methylpropanoyl)-dihydrolipoamide + Thiamine diphosphate  (cytosol)
   Genes: g.244081.CDS.874 and g.244081.CDS.622

8. 2-methylpropanoyl-coa[c]:enzyme N6-(dihydrolipoyl)lysine, EC 2.3.1.168
   dihydrolipoamide + isobutyryl-CoA(4-) <-> S-(2-Methylpropanoyl)-dihydrolipoamide + Coenzyme A  (cytosol)
   Genes: g.244081.CDS.550

9. 3 methyl 2 oxopentanoate decarboxylase, EC 1.2.4.4
   3-methyl-2-oxopentanoate + proton + Thiamine diphosphate -> 2-Methyl-1-hydroxybutyl-TPP + Carbon dioxide  (cytosol)
   Genes: g.244081.CDS.622 and g.244081.CDS.874

10. 4-methyl-2-oxopentanoate decarboxylase, EC 1.2.4.4
   4-methyl-2-oxopentanoate + proton + Thiamine diphosphate -> 3-Methyl-1-hydroxybutyl-TPP + Carbon dioxide  (cytosol)
   Genes: g.244081.CDS.622 and g.244081.CDS.874

11. LPAMMBT, EC 1.2.4.4
   3-Methyl-1-hydroxybutyl-TPP + lipoamide <-> S-(3-Methylbutanoyl)-dihydrolipoamide + Thiamine diphosphate  (cytosol)
   Genes: g.244081.CDS.622 and g.244081.CDS.874

12. (S)-2-Aceto-2-hydroxybutanoate pyruvate-lyase (carboxylating), EC 2.2.1.6
   2-Oxobutanoate + Hydroxy ethyl Thiamin diphosphate <-> (S)-2-Aceto-2-hydroxybutanoate + Thiamine diphosphate  (cytosol)
   Genes: g.244081.CDS.742 and g.244081.CDS.830

13. pyruvatethiamin diphosphate acetaldehydetransferase, EC 2.2.1.6
   proton + Pyruvate + Thiamine diphosphate -> Carbon dioxide + Hydroxy ethyl Thiamin diphosphate  (cytosol)
   Genes: g.244081.CDS.2223 or (g.244081.CDS.830 and g.244081.CDS.742) or (g.244081.CDS.1331 and g.244081.CDS.1942) or g.244081.CDS.2223

14. 2-Acetolactate pyruvate-lyase (carboxylating), EC 2.2.1.6
   (S)-2-Acetolactate + Thiamine diphosphate <-> Hydroxy ethyl Thiamin diphosphate + Pyruvate  (cytosol)
   Genes: g.244081.CDS.742 and g.244081.CDS.830

15. Lipoamide synthase, EC 1.2.4.1
   S-Acetyldihydrolipoamide + Thiamine diphosphate -> Hydroxy ethyl Thiamin diphosphate + lipoamide  (cytosol)
   Genes: g.244081.CDS.1942 and g.244081.CDS.1331

16. (S)-2-methylbutanoyl-CoA:oxygen 2,3-oxidoreductase, EC 1.3.8.1
   2 2-methylbutanoyl-CoA(4-) + O2 -> 2 2-methylcrotonoyl-CoA(4-) + 2 Water  (cytosol)
   Genes: g.244081.CDS.2228

17. acyl-CoA dehydrogenase (Isobutiryl-CoA), EC 1.3.8.1
   2 isobutyryl-CoA(4-) + O2 -> 2 2-Methylprop-2-enoyl-CoA + 2 Water  (cytosol)
   Genes: g.244081.CDS.2228

18. dihydroxy-acid dehydratase (2,3-dihydroxy-3-methylbutanoate), EC 4.2.1.9
   (R)-2,3-Dihydroxy-3-methylbutanoate -> 3-methyl-2-oxobutanoate + Water  (cytosol)
   Genes: g.244081.CDS.421

19. 3-methyl-2-oxobutanoate synthase, EC 2.3.3.13, 4.1.3.12
   3-Carboxy-3-hydroxy-4-methylpentanoate + Coenzyme A + proton <-> 3-methyl-2-oxobutanoate + Acetyl-CoA + Water  (cytosol)
   Genes: g.244081.CDS.385

20. Valine dehydrogenase (NAD+), EC 1.4.1.23
   Water + Nicotinamide adenine dinucleotide + L-valine <-> 3-methyl-2-oxobutanoate + proton + Nicotinamide adenine dinucleotide - reduced + Ammonium  (cytosol)
   Genes: g.244081.CDS.333

21. Valine Transaminase, EC 2.6.1.42, 2.6.1.6
   2-Oxoglutarate + L-valine <-> 3-methyl-2-oxobutanoate + L-glutamate  (cytosol)
   Genes: g.244081.CDS.876 or g.244081.CDS.639

22. Isoleucine Transaminase, EC 2.6.1.42
   2-Oxoglutarate + L-isoleucine <-> 3-methyl-2-oxopentanoate + L-glutamate  (cytosol)
   Genes: g.244081.CDS.876 or g.244081.CDS.639

23. Leucine Transaminase, EC 2.6.1.42, 2.6.1.6, 2.6.1.67
   2-Oxoglutarate + L-leucine <-> 4-methyl-2-oxopentanoate + L-glutamate  (cytosol)
   Genes: g.244081.CDS.639 or g.244081.CDS.876

24. Dihydroxy-acid dehydratase (2,3-dihydroxy-3-methylpentanoate), EC 4.2.1.9
   (R)-2,3-Dihydroxy-3-methylpentanoate -> 3-methyl-2-oxopentanoate + Water  (cytosol)
   Genes: g.244081.CDS.421

25. 3 hydroxyisobutyrate dehydrogenase, EC 1.1.1.31
   3-hydroxy-2-methylpropanoate + Nicotinamide adenine dinucleotide -> 2-methyl-3-oxopropanoate + proton + Nicotinamide adenine dinucleotide - reduced  (cytosol)
   Genes: g.244081.CDS.2249

26. 3-isopropylmalate dehydrogenase (EC 1.1.1.85)
   3-Carboxy-2-hydroxy-4-methylpentanoate + Nicotinamide adenine dinucleotide <-> 3-Carboxy-4-methyl-2-oxopentanoate + proton + Nicotinamide adenine dinucleotide - reduced  (cytosol)
   Genes: g.244081.CDS.2 or g.244081.CDS.2

27. 2-Oxo-4-methyl-3-carboxypentanoate decarboxylation, EC 1.1.1.85
   3-Carboxy-4-methyl-2-oxopentanoate + proton -> 4-methyl-2-oxopentanoate + Carbon dioxide  (cytosol)
   Genes: g.244081.CDS.2

28. 3-isopropylmalate dehydratase, EC 4.2.1.33
   3-Carboxy-2-hydroxy-4-methylpentanoate <-> 2-Isopropylmaleate + Water  (cytosol)
   Genes: g.244081.CDS.297 or g.244081.CDS.998 or (g.244081.CDS.998 and g.244081.CDS.297)

29. 2-isopropylmalate hydratase, EC 4.2.1.33
   2-Isopropylmaleate + Water <-> 3-Carboxy-3-hydroxy-4-methylpentanoate  (cytosol)
   Genes: g.244081.CDS.297 or g.244081.CDS.998 or (g.244081.CDS.297 and g.244081.CDS.998)

30. ketol-acid reductoisomerase (2,3-dihydroxy-3-methylbutanoate), EC 1.1.1.86
   (R)-2,3-Dihydroxy-3-methylbutanoate + Nicotinamide adenine dinucleotide phosphate <-> (S)-2-Acetolactate + proton + Nicotinamide adenine dinucleotide phosphate - reduced  (cytosol)
   Genes: g.244081.CDS.274 or g.244081.CDS.274

31. (S)-2-Acetolactate isomerase, EC 5.4.99.3, 1.1.1.86
   (S)-2-Acetolactate <-> 2-Oxo-3-hydroxyisovalerate  (cytosol)
   Genes: g.244081.CDS.274

32. ketol-acid reductoisomerase (2,3-dihydroxy-3-methylbutanoate), EC 1.1.1.86
   (R)-2,3-Dihydroxy-3-methylbutanoate + Nicotinamide adenine dinucleotide phosphate <-> 2-Oxo-3-hydroxyisovalerate + proton + Nicotinamide adenine dinucleotide phosphate - reduced  (cytosol)
   Genes: g.244081.CDS.274 or g.244081.CDS.274

33. L-leucine:NAD+ oxidoreductase(deaminating) irreversible
   Water + L-leucine + Nicotinamide adenine dinucleotide -> 4-methyl-2-oxopentanoate + proton + Nicotinamide adenine dinucleotide - reduced + Ammonium  (cytosol)
   Genes: g.244081.CDS.333

34. ile-L[c]:nad[c]+ oxidoreductase(deaminating) irreversible
   Water + L-isoleucine + Nicotinamide adenine dinucleotide -> 3-methyl-2-oxopentanoate + proton + Nicotinamide adenine dinucleotide - reduced + Ammonium  (cytosol)
   Genes: g.244081.CDS.333

35. 2-Methylacetyl-CoA thiolase, EC 2.3.1.16
   2-methylacetoacetyl-CoA(4-) + Coenzyme A -> Acetyl-CoA + Propanoyl-CoA  (cytosol)
   Genes: g.244081.CDS.2068 or g.244081.CDS.1958 or g.244081.CDS.2513

Subsystem: Valine, leucine, and isoleucine metabolism